One subsystem of Path2Models BMID000000140957, a genome-scale metabolic model of Saccharopolyspora erythraea (strain NRRL 23338): 11 reactions and 25 genes.
The model assigns no subsystems; reactions are grouped by the KEGG pathway of their KEGG reaction, so a group may be only a fragment of its pathway. Arrows are two-way because the pipeline did not curate directions.

1. 5,10-Methylenetetrahydrofolate:glycine hydroxymethyltransferase, EC 2.1.2.1
   (6R)-5,10-methylenetetrahydrofolate + H2O + glycine <-> L-serine + (6S)-5,6,7,8-tetrahydrofolate  (intracellular)
   Genes: glyA or glyA or SACE_RS26925 or gcvT or MetaCyc_GD36_204447_MONOMER or MetaCyc_GD36_205576_MONOMER

2. (5-Glutamyl)-peptide:amino-acid 5-glutamyltransferase, EC 2.3.2.2
   H2O + gamma-Glutamyl-beta-cyanoalanine <-> H(+) + 3-cyano-L-alaninate + L-glutamate  (intracellular)
   Genes: SACE_RS00450 or ggt

3. gamma-Glutamyl-beta-aminopropiononitrile amidohydrolase, EC 2.3.2.2
   H2O + gamma-glutamyl-beta-aminopropiononitrile <-> β-aminopropionitrile + L-glutamate  (intracellular)
   Genes: SACE_RS00450 or ggt

4. RXN-5341.c, EC 3.2.1.21
   H2O + linamarin <-> beta-D-glucose + 2-hydroxy-2-methylpropanenitrile  (intracellular)
   Genes: SACE_RS03590 or SACE_RS06080 or SACE_RS06280 or SACE_RS19895 or SACE_RS26330 or SACE_RS31280 or MetaCyc_GD36_200726_MONOMER or MetaCyc_GD36_201232_MONOMER or MetaCyc_GD36_201272_MONOMER or MetaCyc_GD36_204054_MONOMER or MetaCyc_GD36_205375_MONOMER

5. RXN-9674.c, EC 3.2.1.21
   beta-D-glucose + (2R)-2-hydroxy-2-methylbutanenitrile <-> lotaustralin + H2O  (intracellular)
   Genes: SACE_RS03590 or SACE_RS06080 or SACE_RS06280 or SACE_RS19895 or SACE_RS26330 or SACE_RS31280 or MetaCyc_GD36_200726_MONOMER or MetaCyc_GD36_201232_MONOMER or MetaCyc_GD36_201272_MONOMER or MetaCyc_GD36_204054_MONOMER or MetaCyc_GD36_205375_MONOMER

6. RXN-9588.c, EC 3.2.1.-, 3.2.1.21
   H2O + dhurrin <-> beta-D-glucose + (S)-4-hydroxymandelonitrile  (intracellular)
   Genes: SACE_RS03590 or SACE_RS06080 or SACE_RS06280 or SACE_RS19895 or SACE_RS26330 or SACE_RS31280

7. amygdalin beta-glucosidase, EC 3.2.1.117, 3.2.1.21
   H2O + (R)-amygdalin <-> (R)-prunasin + D-glucopyranose  (intracellular)
   Genes: SACE_RS03590 or SACE_RS06080 or SACE_RS06280 or SACE_RS19895 or SACE_RS26330 or SACE_RS31280

8. (R)-Prunasin beta-D-glucohydrolase, EC 3.2.1.118, 3.2.1.21
   H2O + (R)-prunasin <-> mandelonitrile + D-glucopyranose  (intracellular)
   Genes: SACE_RS03590 or SACE_RS06080 or SACE_RS06280 or SACE_RS19895 or SACE_RS26330 or SACE_RS31280

9. Formamide amidohydrolase, EC 3.5.1.49
   formamide + H2O <-> NH4(+) + formate  (intracellular)
   Genes: fmdA or MetaCyc_GD36_201920_MONOMER

10. L-Asparagine amidohydrolase, EC 3.5.1.1, 3.5.1.38, 3.5.5.4
   NH4(+) + L-aspartate(1-) <-> L-asparagine zwitterion + H2O  (intracellular)
   Genes: SACE_RS17530 or asnB or asnB or MetaCyc_GD36_205099_MONOMER or MetaCyc_GD36_206973_MONOMER or MetaCyc_GD36_203572_MONOMER

11. L-aspartate:ammonia ligase (AMP-forming), EC 6.3.1.1, 6.3.5.4
   H(+) + diphosphate(3-) + AMP + L-asparagine zwitterion <-> NH4(+) + ATP + L-aspartate(1-)  (intracellular)
   Genes: asnB or SACE_RS17530 or asnB

Subsystem: Cyanoamino acid metabolism